One subsystem of Phycisphaera-mikurensis (paromita98/RECONSTRUCTION-OF-GENOME-SCALE-METABOLIC-MODEL), a genome-scale metabolic model of Phycisphaera mikurensis: 3 reactions and 1 gene.

1. D-glucosamine-6-phosphate aminohydrolase (ketol isomerizing), EC 3.5.99.6, 5.3.1.10
   H2O + D-Glucosamine phosphate → NH3 + D-fructose-6-phosphate  (cytosol)
   Genes: NC_017080_1_1506659_1507306
   KEGG R00765; MetaNetX MNXR99905

2. N-Acetyl-D-glucosamine 1-phosphate 1,6-phosphomutase, EC 5.4.2.3, 2.7.5.2
   N-Acetyl-D-glucosamine 6-phosphate ⇌ N-Acetyl-D-glucosamine1-phosphate  (cytosol)

3. D-glucosamine-6-phosphate aminohydrolase (ketol isomerizing), EC 3.5.99.6, 5.3.1.10
   H2O + D-Glucosamine phosphate → NH3 + 6-O-phosphonato-beta-D-fructofuranose  (cytosol)
   Genes: NC_017080_1_1506659_1507306

Subsystem: chitin derivatives degradation